Cardiolipin Biosynthesis CL(16:1(11Z)/18:1(9Z)/18:1(9Z)/18:1(11Z)) (SMP0011913, PW012771)

Organism: Saccharomyces cerevisiae
Category: Metabolic

Description
The biosynthesis of cardiolipin (CL) begins in the endoplasmic reticulum. Glycerone phosphate interacts with an NADPH resulting in the release of NADP and glycerol 3-phosphate. Glycerol 3-phosphate reacts with glycerol-3-phosphate O-acyltransferase resulting in the release of 1-acyl-sn-glycerol 3-phosphate (lysophosphatidic acid or LysoPA). The resulting compound reacts with an acyl-CoA via lysophosphatidate acyltransferase, resulting in the release of a phosphatidic acid (PA or 1,2-diacyl-sn-glycerol 3-phosphate). Phosphatidic acid is transported to the mitochondrial outer membrane. Once in, it gets transported into the mitochondrial inner membrane. The phosphatidic acid reacts with cytidine triphosphate through a phosphatidate cytidyltransferase resulting in the release of a CDP-diacylglycerol (CDP-DG). The resulting compound reacts with a glycerol 3-phosphate through a CDP-diacylglycerol-glycerol-3-phosphate 3-phosphatidyltransferase resulting in the release of cytidine monophosphate and phosphatidylglycerophosphate (PGP). PGP reacts with phosphatidylglycerophosphatase GEP4 resulting in the release of phosphatidylglycerol (PG). PG reacts with a CDP-DG through a cardiolipin synthase resulting in the release of CL and cytidine monophosphate. Cardiolipin remodelling begins with the removal of an acyl chain to form 1-monolysocardiolipin (1-MLCL) via the lipase Cld1p. This is followed by the enzyme Taz1p transferring an acyl chain from a phospholipid (e.g. phosphatidylcholine) to reform cardiolipin.

Reactions
1. Hydrogen Ion + Glycerone phosphate + NADPH => NADP + Glycerol 3-phosphate
2. (2E)-Hexadecenoyl-CoA + Glycerol 3-phosphate => Coenzyme A + 1-palmitoylglycerol 3-phosphate; enzyme: Glycerol-3-phosphate O-acyltransferase (GPT2, SCT1)
3. Palmityl-CoA + 1-palmitoylglycerol 3-phosphate => Coenzyme A + PA(16:1(11Z)/18:1(9Z)); enzyme: oleoyl-CoA: lysophosphatidate acyltransferase (LOA1, ALE1, TGL4, SLC1, TGL5)
4. Transport: PA(16:1(11Z)/18:1(9Z)) [Mitochondrial Outer Membrane] => PA(16:1(11Z)/18:1(9Z)) [Inner Membrane]; transporter: Ups1/Mdm35p heterodimer (UPS1, MDM35)
5. Transport: PA(16:1(11Z)/18:1(9Z)) [Endoplasmic Reticulum] => PA(16:1(11Z)/18:1(9Z)) [Mitochondrial Outer Membrane]; transporter: ERMES COMPLEX (MMM1, MDM12, MDM10, MDM34)
6. PA(16:1(11Z)/18:1(9Z)) + Cytidine triphosphate + Hydrogen Ion => CDP-DG(16:1(11Z)/18:1(9Z)) + Pyrophosphate; enzyme: Phosphatidate cytidylyltransferase (CDS1, TAM41); EC 2.7.7.41
7. CDP-DG(16:1(11Z)/18:1(9Z)) + Glycerol 3-phosphate => Cytidine monophosphate + PGP(16:1(11Z)/18:1(9Z)) + Hydrogen Ion; enzyme: CDP-diacylglycerol--glycerol-3-phosphate 3-phosphatidyltransferase (PGS1); EC 2.7.8.5
8. Water + PGP(16:1(11Z)/18:1(9Z)) => PG(16:1(11Z)/18:1(9Z)) + Phosphate; enzyme: Phosphatidylglycerophosphatase GEP4, mitochondrial (GEP4); EC 3.1.3.27
9. CDP-DG(18:1(9Z)/18:1(11Z)) + PG(16:1(11Z)/18:1(9Z)) => Cytidine monophosphate + CL(16:1(11Z)/18:1(9Z)/18:1(9Z)/18:1(11Z)) + Hydrogen Ion; enzyme: Cardiolipin synthase (CMP-forming) (CRD1); EC 2.7.8.41
10. CL(16:1(11Z)/18:1(9Z)/18:1(9Z)/18:1(11Z)) => CL(16:1(11Z)/18:1(9Z)/18:1(9Z)/18:1(11Z)) (the change is not specified)
11. CL(16:1(11Z)/18:1(9Z)/18:1(9Z)/18:1(11Z)) => 1-MLCL(0:0/16:0/16:0/16:0); enzyme: lipase Cldp1 (CENPK1137D_3078)
12. 1-MLCL(0:0/16:0/16:0/16:0) => 2-MLCL(16:0/16:0/16:0/0:0)
13. 2-MLCL(16:0/16:0/16:0/0:0) => 2-MLCL(16:0/16:0/16:0/0:0) (the change is not specified)
14. 2-MLCL(16:0/16:0/16:0/0:0) => CL(16:1(11Z)/18:1(9Z)/18:1(9Z)/18:1(11Z)); enzyme: transacylase Taz1p (CENPK1137D_1833)

Proteins
Glycerol-3-phosphate O-acyltransferase 2 (GPT2, P36148); Glycerol-3-phosphate O-acyltransferase 1 (SCT1, P32784); acyl-CoA:lyso-phospholipid acyltransferase (ALE1, Q08548); Probable 1-acyl-sn-glycerol-3-phosphate acyltransferase (SLC1, P33333); Lipase 4 (TGL4, P36165); Lysophosphatidic acid:oleoyl-CoA acyltransferase 1 (LOA1, Q06508); Lipase 5 (TGL5, Q12043); CDP-diacylglycerol--glycerol-3-phosphate 3-phosphatidyltransferase (PGS1, P25578); Phosphatidate cytidylyltransferase, mitochondrial (TAM41, P53230); Phosphatidylglycerophosphatase GEP4, mitochondrial (GEP4, P38812); Protein UPS1, mitochondrial (UPS1, Q05776); Mitochondrial distribution and morphology protein 34 (MDM34, P53083); Phosphatidate cytidylyltransferase (CDS1, P38221); Mitochondrial distribution and morphology protein 35 (MDM35, O60200); Maintenance of mitochondrial morphology protein 1 (MMM1, P41800); Mitochondrial distribution and morphology protein 10 (MDM10, P18409); Mitochondrial distribution and morphology protein 12 (MDM12, Q92328); Cardiolipin synthase (CMP-forming) (CRD1, Q07560); lipase Cldp1 (CENPK1137D_3078, N1P9W4); transacylase Taz1p (CENPK1137D_1833, N1NWI7)

Metabolites
(2E)-Hexadecenoyl-CoA; 1-MLCL(0:0/16:0/16:0/16:0); 1-palmitoylglycerol 3-phosphate; 2-MLCL(16:0/16:0/16:0/0:0); CDP-DG(16:1(11Z)/18:1(9Z)); CDP-DG(18:1(9Z)/18:1(11Z)); CL(16:1(11Z)/18:1(9Z)/18:1(9Z)/18:1(11Z)); Coenzyme A; Cytidine monophosphate; Cytidine triphosphate; Glycerol 3-phosphate; Glycerone phosphate; Hydrogen Ion; NADP; NADPH; PA(16:1(11Z)/18:1(9Z)); PG(16:1(11Z)/18:1(9Z)); PGP(16:1(11Z)/18:1(9Z)); Palmityl-CoA; Phosphate; Pyrophosphate; Water

References
PMID 24184646